# Metabolic pathways - Puntigrus tetrazona (Sumatra barb) (part 1 of 13)
KEGG pathway ptet01100
Organism: Puntigrus tetrazona (Sumatra barb) (Eukaryotes > Animals > Fishes > Cypriniformes)
The steps and any description are KEGG's general ones. This genome's genes are matched to them by orthology.
Class: Pathway map

Fatty acid biosynthesis, elongation (module M00083, complete in this genome)
1) Acetyl-[acyl-carrier protein] + Malonyl-[acyl-carrier protein] <=> Acetoacetyl-[acp]. Acetyl-[acyl-carrier protein] + Malonyl-[acyl-carrier protein] <=> Acetoacetyl-[acp] + CO2 + Acyl-carrier protein (R04355, EC 2.3.1.179, 2.3.1.85). Catalysed by fatty acid synthase, animal type: fasn (122355207); 3-oxoacyl-[acyl-carrier-protein] synthase II: oxsm (122335134).
2) Acetoacetyl-[acp] <=> (3R)-3-Hydroxybutanoyl-[acyl-carrier protein]. (3R)-3-Hydroxybutanoyl-[acyl-carrier protein] + NADP+ <=> Acetoacetyl-[acp] + NADPH + H+ (R04533, EC 2.3.1.85, 1.1.1.-). Catalysed by fatty acid synthase, animal type: fasn; carbonyl reductase 4 / 3-oxoacyl-[acyl-carrier protein] reductase beta subunit: cbr4 (122324524).
3) (3R)-3-Hydroxybutanoyl-[acyl-carrier protein] <=> But-2-enoyl-[acyl-carrier protein]. (3R)-3-Hydroxybutanoyl-[acyl-carrier protein] <=> But-2-enoyl-[acyl-carrier protein] + H2O (R04428, EC 2.3.1.85, 4.2.1.-). Catalysed by fatty acid synthase, animal type: fasn; 3-hydroxyacyl-thioester dehydratase, animal type: 122327560.
4) But-2-enoyl-[acyl-carrier protein] <=> Butyryl-[acp]. Butyryl-[acp] + NADP+ <=> But-2-enoyl-[acyl-carrier protein] + NADPH + H+ (R04430, EC 2.3.1.85, 1.3.1.-). Catalysed by fatty acid synthase, animal type: fasn; mitochondrial enoyl-[acyl-carrier protein] reductase / trans-2-enoyl-CoA reductase: 122324472, mecr (122360572).
5) Butyryl-[acp] + Malonyl-[acyl-carrier protein] <=> 3-Oxohexanoyl-[acp]. Butyryl-[acp] + Malonyl-[acyl-carrier protein] <=> 3-Oxohexanoyl-[acp] + CO2 + Acyl-carrier protein (R04952, EC 2.3.1.179, 2.3.1.85). Catalysed by fatty acid synthase, animal type: fasn; 3-oxoacyl-[acyl-carrier-protein] synthase II: oxsm.
6) 3-Oxohexanoyl-[acp] <=> (3R)-3-Hydroxyhexanoyl-[acyl-carrier protein]. (3R)-3-Hydroxyhexanoyl-[acyl-carrier protein] + NADP+ <=> 3-Oxohexanoyl-[acp] + NADPH + H+ (R04953, EC 2.3.1.85, 1.1.1.-). Catalysed by fatty acid synthase, animal type: fasn; carbonyl reductase 4 / 3-oxoacyl-[acyl-carrier protein] reductase beta subunit: cbr4.
7) (3R)-3-Hydroxyhexanoyl-[acyl-carrier protein] <=> trans-Hex-2-enoyl-[acp]. (3R)-3-Hydroxyhexanoyl-[acyl-carrier protein] <=> trans-Hex-2-enoyl-[acp] + H2O (R04954, EC 2.3.1.85, 4.2.1.-). Catalysed by fatty acid synthase, animal type: fasn; 3-hydroxyacyl-thioester dehydratase, animal type: 122327560.
8) trans-Hex-2-enoyl-[acp] <=> Hexanoyl-[acp]. Hexanoyl-[acp] + NADP+ <=> trans-Hex-2-enoyl-[acp] + NADPH + H+ (R04956, EC 2.3.1.85, 1.3.1.-). Catalysed by fatty acid synthase, animal type: fasn; mitochondrial enoyl-[acyl-carrier protein] reductase / trans-2-enoyl-CoA reductase: 122324472, mecr.
9) Hexanoyl-[acp] + Malonyl-[acyl-carrier protein] <=> 3-Oxooctanoyl-[acp]. Hexanoyl-[acp] + Malonyl-[acyl-carrier protein] <=> 3-Oxooctanoyl-[acp] + CO2 + Acyl-carrier protein (R04957, EC 2.3.1.179, 2.3.1.85). Catalysed by fatty acid synthase, animal type: fasn; 3-oxoacyl-[acyl-carrier-protein] synthase II: oxsm.
10) 3-Oxooctanoyl-[acp] <=> (3R)-3-Hydroxyoctanoyl-[acyl-carrier protein]. (3R)-3-Hydroxyoctanoyl-[acyl-carrier protein] + NADP+ <=> 3-Oxooctanoyl-[acp] + NADPH + H+ (R04536, EC 2.3.1.85, 1.1.1.-). Catalysed by fatty acid synthase, animal type: fasn; carbonyl reductase 4 / 3-oxoacyl-[acyl-carrier protein] reductase beta subunit: cbr4.
11) (3R)-3-Hydroxyoctanoyl-[acyl-carrier protein] <=> trans-Oct-2-enoyl-[acp]. (3R)-3-Hydroxyoctanoyl-[acyl-carrier protein] <=> trans-Oct-2-enoyl-[acp] + H2O (R04537, EC 2.3.1.85, 4.2.1.-). Catalysed by fatty acid synthase, animal type: fasn; 3-hydroxyacyl-thioester dehydratase, animal type: 122327560.
12) trans-Oct-2-enoyl-[acp] <=> Octanoyl-[acp]. Octanoyl-[acp] + NADP+ <=> trans-Oct-2-enoyl-[acp] + NADPH + H+ (R04959, EC 2.3.1.85, 1.3.1.-). Catalysed by fatty acid synthase, animal type: fasn; mitochondrial enoyl-[acyl-carrier protein] reductase / trans-2-enoyl-CoA reductase: 122324472, mecr.
13) Octanoyl-[acp] + Malonyl-[acyl-carrier protein] <=> 3-Oxodecanoyl-[acp]. Octanoyl-[acp] + Malonyl-[acyl-carrier protein] <=> 3-Oxodecanoyl-[acp] + CO2 + Acyl-carrier protein (R04960, EC 2.3.1.179, 2.3.1.85). Catalysed by fatty acid synthase, animal type: fasn; 3-oxoacyl-[acyl-carrier-protein] synthase II: oxsm.
14) 3-Oxodecanoyl-[acp] <=> (3R)-3-Hydroxydecanoyl-[acyl-carrier protein]. (3R)-3-Hydroxydecanoyl-[acyl-carrier protein] + NADP+ <=> 3-Oxodecanoyl-[acp] + NADPH (R04534, EC 2.3.1.85, 1.1.1.-). Catalysed by fatty acid synthase, animal type: fasn; carbonyl reductase 4 / 3-oxoacyl-[acyl-carrier protein] reductase beta subunit: cbr4.
15) (3R)-3-Hydroxydecanoyl-[acyl-carrier protein] <=> trans-Dec-2-enoyl-[acp]. (3R)-3-Hydroxydecanoyl-[acyl-carrier protein] <=> trans-Dec-2-enoyl-[acp] + H2O (R04535, EC 2.3.1.85, 4.2.1.-). Catalysed by fatty acid synthase, animal type: fasn; 3-hydroxyacyl-thioester dehydratase, animal type: 122327560.
16) trans-Dec-2-enoyl-[acp] <=> Decanoyl-[acp]. Decanoyl-[acp] + NADP+ <=> trans-Dec-2-enoyl-[acp] + NADPH + H+ (R04962, EC 2.3.1.85, 1.3.1.-). Catalysed by fatty acid synthase, animal type: fasn; mitochondrial enoyl-[acyl-carrier protein] reductase / trans-2-enoyl-CoA reductase: 122324472, mecr.
17) Decanoyl-[acp] + Malonyl-[acyl-carrier protein] <=> 3-Oxododecanoyl-[acp]. Decanoyl-[acp] + Malonyl-[acyl-carrier protein] <=> 3-Oxododecanoyl-[acp] + CO2 + Acyl-carrier protein (R04963, EC 2.3.1.179, 2.3.1.85). Catalysed by fatty acid synthase, animal type: fasn; 3-oxoacyl-[acyl-carrier-protein] synthase II: oxsm.
18) 3-Oxododecanoyl-[acp] <=> (3R)-3-Hydroxydodecanoyl-[acyl-carrier protein]. (3R)-3-Hydroxydodecanoyl-[acyl-carrier protein] + NADP+ <=> 3-Oxododecanoyl-[acp] + NADPH + H+ (R04964, EC 2.3.1.85, 1.1.1.-). Catalysed by fatty acid synthase, animal type: fasn; carbonyl reductase 4 / 3-oxoacyl-[acyl-carrier protein] reductase beta subunit: cbr4.
19) (3R)-3-Hydroxydodecanoyl-[acyl-carrier protein] <=> trans-Dodec-2-enoyl-[acp]. (3R)-3-Hydroxydodecanoyl-[acyl-carrier protein] <=> trans-Dodec-2-enoyl-[acp] + H2O (R04965, EC 2.3.1.85, 4.2.1.-). Catalysed by fatty acid synthase, animal type: fasn; 3-hydroxyacyl-thioester dehydratase, animal type: 122327560.
20) trans-Dodec-2-enoyl-[acp] <=> Dodecanoyl-[acyl-carrier protein]. Dodecanoyl-[acyl-carrier protein] + NADP+ <=> trans-Dodec-2-enoyl-[acp] + NADPH + H+ (R04725, EC 2.3.1.85, 1.3.1.-). Catalysed by fatty acid synthase, animal type: fasn; mitochondrial enoyl-[acyl-carrier protein] reductase / trans-2-enoyl-CoA reductase: 122324472, mecr.
21) Dodecanoyl-[acyl-carrier protein] + Malonyl-[acyl-carrier protein] <=> 3-Oxotetradecanoyl-[acp]. Dodecanoyl-[acyl-carrier protein] + Malonyl-[acyl-carrier protein] <=> 3-Oxotetradecanoyl-[acp] + CO2 + Acyl-carrier protein (R04726, EC 2.3.1.179, 2.3.1.85). Catalysed by fatty acid synthase, animal type: fasn; 3-oxoacyl-[acyl-carrier-protein] synthase II: oxsm.
22) 3-Oxotetradecanoyl-[acp] <=> (3R)-3-Hydroxytetradecanoyl-[acyl-carrier protein]. (3R)-3-Hydroxytetradecanoyl-[acyl-carrier protein] + NADP+ <=> 3-Oxotetradecanoyl-[acp] + NADPH + H+ (R04566, EC 2.3.1.85, 1.1.1.-). Catalysed by fatty acid synthase, animal type: fasn; carbonyl reductase 4 / 3-oxoacyl-[acyl-carrier protein] reductase beta subunit: cbr4.
23) (3R)-3-Hydroxytetradecanoyl-[acyl-carrier protein] <=> trans-Tetradec-2-enoyl-[acp]. (3R)-3-Hydroxytetradecanoyl-[acyl-carrier protein] <=> trans-Tetradec-2-enoyl-[acp] + H2O (R04568, EC 2.3.1.85, 4.2.1.-). Catalysed by fatty acid synthase, animal type: fasn; 3-hydroxyacyl-thioester dehydratase, animal type: 122327560.
24) trans-Tetradec-2-enoyl-[acp] <=> Tetradecanoyl-[acp]. Tetradecanoyl-[acp] + NADP+ <=> trans-Tetradec-2-enoyl-[acp] + NADPH + H+ (R04967, EC 2.3.1.85, 1.3.1.-). Catalysed by fatty acid synthase, animal type: fasn; mitochondrial enoyl-[acyl-carrier protein] reductase / trans-2-enoyl-CoA reductase: 122324472, mecr.
25) Tetradecanoyl-[acp] + Malonyl-[acyl-carrier protein] <=> 3-Oxohexadecanoyl-[acp]. Tetradecanoyl-[acp] + Malonyl-[acyl-carrier protein] <=> 3-Oxohexadecanoyl-[acp] + CO2 + Acyl-carrier protein (R04968, EC 2.3.1.179, 2.3.1.85). Catalysed by fatty acid synthase, animal type: fasn; 3-oxoacyl-[acyl-carrier-protein] synthase II: oxsm.
26) 3-Oxohexadecanoyl-[acp] <=> (3R)-3-Hydroxypalmitoyl-[acyl-carrier protein]. (3R)-3-Hydroxypalmitoyl-[acyl-carrier protein] + NADP+ <=> 3-Oxohexadecanoyl-[acp] + NADPH + H+ (R04543, EC 2.3.1.85, 1.1.1.-). Catalysed by fatty acid synthase, animal type: fasn; carbonyl reductase 4 / 3-oxoacyl-[acyl-carrier protein] reductase beta subunit: cbr4.
27) (3R)-3-Hydroxypalmitoyl-[acyl-carrier protein] <=> trans-Hexadec-2-enoyl-[acp]. (3R)-3-Hydroxypalmitoyl-[acyl-carrier protein] <=> trans-Hexadec-2-enoyl-[acp] + H2O (R04544, EC 2.3.1.85, 4.2.1.-). Catalysed by fatty acid synthase, animal type: fasn; 3-hydroxyacyl-thioester dehydratase, animal type: 122327560.
28) trans-Hexadec-2-enoyl-[acp] <=> Hexadecanoyl-[acp]. Hexadecanoyl-[acp] + NADP+ <=> trans-Hexadec-2-enoyl-[acp] + NADPH + H+ (R04970, EC 2.3.1.85, 1.3.1.-). Catalysed by fatty acid synthase, animal type: fasn; mitochondrial enoyl-[acyl-carrier protein] reductase / trans-2-enoyl-CoA reductase: 122324472, mecr.

beta-Oxidation (module M00087, complete in this genome)
1) Palmitoyl-CoA <=> trans-Hexadec-2-enoyl-CoA. Palmitoyl-CoA + FAD <=> trans-Hexadec-2-enoyl-CoA + FADH2 (R01279, EC 1.3.3.6, 1.3.8.7, 1.3.8.8, 1.3.8.9). Catalysed by acyl-CoA oxidase: acox1 (122346904), acox3 (122347843); acyl-CoA dehydrogenase: acadm (122361371); long-chain-acyl-CoA dehydrogenase: acadl (122362976); very long chain acyl-CoA dehydrogenase: acadvl (122349779).
2) trans-Hexadec-2-enoyl-CoA <=> (S)-3-Hydroxyhexadecanoyl-CoA. (S)-3-Hydroxyhexadecanoyl-CoA <=> trans-Hexadec-2-enoyl-CoA + H2O (R04738, EC 4.2.1.17). Catalysed by enoyl-CoA hydratase: echs1 (122356767); enoyl-CoA hydratase / 3-hydroxyacyl-CoA dehydrogenase / 3,2-trans-enoyl-CoA isomerase: ehhadh (122351568); enoyl-CoA hydratase / long-chain 3-hydroxyacyl-CoA dehydrogenase: hadhaa (122324594), hadhab (122362014).
3) (S)-3-Hydroxyhexadecanoyl-CoA <=> 3-Oxopalmitoyl-CoA. (S)-3-Hydroxyhexadecanoyl-CoA + NAD+ <=> 3-Oxopalmitoyl-CoA + NADH + H+ (R04737, EC 1.1.1.211, 1.1.1.35). Catalysed by 3-hydroxyacyl-CoA dehydrogenase: 122329644, hadh (122353545); enoyl-CoA hydratase / 3-hydroxyacyl-CoA dehydrogenase / 3,2-trans-enoyl-CoA isomerase: ehhadh; enoyl-CoA hydratase / long-chain 3-hydroxyacyl-CoA dehydrogenase: hadhaa, hadhab.
4) 3-Oxopalmitoyl-CoA <=> Tetradecanoyl-CoA + Acetyl-CoA. Tetradecanoyl-CoA + Acetyl-CoA <=> CoA + 3-Oxopalmitoyl-CoA (R03991, EC 2.3.1.16). Catalysed by acetyl-CoA acyltransferase 2: acaa2 (122350830); acetyl-CoA acyltransferase: hadhb (122324595); acetyl-CoA acyltransferase 1: acaa1 (122329852).
5) Tetradecanoyl-CoA <=> trans-Tetradec-2-enoyl-CoA. Tetradecanoyl-CoA + FAD <=> trans-Tetradec-2-enoyl-CoA + FADH2 (R03990, EC 1.3.3.6, 1.3.8.7, 1.3.8.8, 1.3.8.9). Catalysed by acyl-CoA oxidase: acox1, acox3; acyl-CoA dehydrogenase: acadm; long-chain-acyl-CoA dehydrogenase: acadl; very long chain acyl-CoA dehydrogenase: acadvl.
6) trans-Tetradec-2-enoyl-CoA <=> (S)-3-Hydroxytetradecanoyl-CoA. (S)-3-Hydroxytetradecanoyl-CoA <=> trans-Tetradec-2-enoyl-CoA + H2O (R04740, EC 4.2.1.17). Catalysed by enoyl-CoA hydratase: echs1; enoyl-CoA hydratase / 3-hydroxyacyl-CoA dehydrogenase / 3,2-trans-enoyl-CoA isomerase: ehhadh; enoyl-CoA hydratase / long-chain 3-hydroxyacyl-CoA dehydrogenase: hadhaa, hadhab.
7) (S)-3-Hydroxytetradecanoyl-CoA <=> 3-Oxotetradecanoyl-CoA. (S)-3-Hydroxytetradecanoyl-CoA + NAD+ <=> 3-Oxotetradecanoyl-CoA + NADH (R04739, EC 1.1.1.211, 1.1.1.35). Catalysed by 3-hydroxyacyl-CoA dehydrogenase: 122329644, hadh; enoyl-CoA hydratase / 3-hydroxyacyl-CoA dehydrogenase / 3,2-trans-enoyl-CoA isomerase: ehhadh; enoyl-CoA hydratase / long-chain 3-hydroxyacyl-CoA dehydrogenase: hadhaa, hadhab.
8) 3-Oxotetradecanoyl-CoA <=> Lauroyl-CoA + Acetyl-CoA. Lauroyl-CoA + Acetyl-CoA <=> CoA + 3-Oxotetradecanoyl-CoA (R03858, EC 2.3.1.16). Catalysed by acetyl-CoA acyltransferase 2: acaa2; acetyl-CoA acyltransferase: hadhb; acetyl-CoA acyltransferase 1: acaa1.
9) Lauroyl-CoA <=> 2-trans-Dodecenoyl-CoA. Lauroyl-CoA + FAD <=> 2-trans-Dodecenoyl-CoA + FADH2 (R03857, EC 1.3.3.6, 1.3.8.7, 1.3.8.8). Catalysed by acyl-CoA oxidase: acox1, acox3; acyl-CoA dehydrogenase: acadm; long-chain-acyl-CoA dehydrogenase: acadl.
10) 2-trans-Dodecenoyl-CoA <=> (S)-3-Hydroxydodecanoyl-CoA. (S)-3-Hydroxydodecanoyl-CoA <=> 2-trans-Dodecenoyl-CoA + H2O (R04170, EC 4.2.1.17). Catalysed by enoyl-CoA hydratase: echs1; enoyl-CoA hydratase / 3-hydroxyacyl-CoA dehydrogenase / 3,2-trans-enoyl-CoA isomerase: ehhadh; enoyl-CoA hydratase / long-chain 3-hydroxyacyl-CoA dehydrogenase: hadhaa, hadhab.
11) (S)-3-Hydroxydodecanoyl-CoA <=> 3-Oxododecanoyl-CoA. (S)-3-Hydroxydodecanoyl-CoA + NAD+ <=> 3-Oxododecanoyl-CoA + NADH + H+ (R04741, EC 1.1.1.211, 1.1.1.35). Catalysed by 3-hydroxyacyl-CoA dehydrogenase: 122329644, hadh; enoyl-CoA hydratase / 3-hydroxyacyl-CoA dehydrogenase / 3,2-trans-enoyl-CoA isomerase: ehhadh; enoyl-CoA hydratase / long-chain 3-hydroxyacyl-CoA dehydrogenase: hadhaa, hadhab.
12) 3-Oxododecanoyl-CoA <=> Decanoyl-CoA + Acetyl-CoA. Decanoyl-CoA + Acetyl-CoA <=> CoA + 3-Oxododecanoyl-CoA (R04742, EC 2.3.1.16). Catalysed by acetyl-CoA acyltransferase 2: acaa2; acetyl-CoA acyltransferase: hadhb; acetyl-CoA acyltransferase 1: acaa1.
13) Decanoyl-CoA <=> trans-Dec-2-enoyl-CoA. Decanoyl-CoA + FAD <=> trans-Dec-2-enoyl-CoA + FADH2 (R04754, EC 1.3.3.6, 1.3.8.7, 1.3.8.8). Catalysed by acyl-CoA oxidase: acox1, acox3; acyl-CoA dehydrogenase: acadm; long-chain-acyl-CoA dehydrogenase: acadl.
14) trans-Dec-2-enoyl-CoA <=> (S)-Hydroxydecanoyl-CoA. (S)-Hydroxydecanoyl-CoA <=> trans-Dec-2-enoyl-CoA + H2O (R04744, EC 4.2.1.17). Catalysed by enoyl-CoA hydratase: echs1; enoyl-CoA hydratase / 3-hydroxyacyl-CoA dehydrogenase / 3,2-trans-enoyl-CoA isomerase: ehhadh; enoyl-CoA hydratase / long-chain 3-hydroxyacyl-CoA dehydrogenase: hadhaa, hadhab.
15) (S)-Hydroxydecanoyl-CoA <=> 3-Oxodecanoyl-CoA. (S)-Hydroxydecanoyl-CoA + NAD+ <=> 3-Oxodecanoyl-CoA + NADH + H+ (R04743, EC 1.1.1.211, 1.1.1.35). Catalysed by 3-hydroxyacyl-CoA dehydrogenase: 122329644, hadh; enoyl-CoA hydratase / 3-hydroxyacyl-CoA dehydrogenase / 3,2-trans-enoyl-CoA isomerase: ehhadh; enoyl-CoA hydratase / long-chain 3-hydroxyacyl-CoA dehydrogenase: hadhaa, hadhab.
16) 3-Oxodecanoyl-CoA <=> Octanoyl-CoA + Acetyl-CoA. Octanoyl-CoA + Acetyl-CoA <=> CoA + 3-Oxodecanoyl-CoA (R03778, EC 2.3.1.16). Catalysed by acetyl-CoA acyltransferase 2: acaa2; acetyl-CoA acyltransferase: hadhb; acetyl-CoA acyltransferase 1: acaa1.
17) Octanoyl-CoA <=> trans-Oct-2-enoyl-CoA. Octanoyl-CoA + FAD <=> trans-Oct-2-enoyl-CoA + FADH2 (R03777, EC 1.3.3.6, 1.3.8.7, 1.3.8.8). Catalysed by acyl-CoA oxidase: acox1, acox3; acyl-CoA dehydrogenase: acadm; long-chain-acyl-CoA dehydrogenase: acadl.
18) trans-Oct-2-enoyl-CoA <=> (S)-3-Hydroxyoctanoyl-CoA. (S)-3-Hydroxyoctanoyl-CoA <=> trans-Oct-2-enoyl-CoA + H2O (R04746, EC 4.2.1.17). Catalysed by enoyl-CoA hydratase: echs1; enoyl-CoA hydratase / 3-hydroxyacyl-CoA dehydrogenase / 3,2-trans-enoyl-CoA isomerase: ehhadh; enoyl-CoA hydratase / long-chain 3-hydroxyacyl-CoA dehydrogenase: hadhaa, hadhab.
19) (S)-3-Hydroxyoctanoyl-CoA <=> 3-Oxooctanoyl-CoA. (S)-3-Hydroxyoctanoyl-CoA + NAD+ <=> 3-Oxooctanoyl-CoA + NADH + H+ (R04745, EC 1.1.1.211, 1.1.1.35). Catalysed by 3-hydroxyacyl-CoA dehydrogenase: 122329644, hadh; enoyl-CoA hydratase / 3-hydroxyacyl-CoA dehydrogenase / 3,2-trans-enoyl-CoA isomerase: ehhadh; enoyl-CoA hydratase / long-chain 3-hydroxyacyl-CoA dehydrogenase: hadhaa, hadhab.
20) 3-Oxooctanoyl-CoA <=> Hexanoyl-CoA + Acetyl-CoA. Hexanoyl-CoA + Acetyl-CoA <=> CoA + 3-Oxooctanoyl-CoA (R04747, EC 2.3.1.16). Catalysed by acetyl-CoA acyltransferase 2: acaa2; acetyl-CoA acyltransferase: hadhb; acetyl-CoA acyltransferase 1: acaa1.
21) Hexanoyl-CoA <=> trans-Hex-2-enoyl-CoA. Hexanoyl-CoA + FAD <=> trans-Hex-2-enoyl-CoA + FADH2 (R04751, EC 1.3.3.6, 1.3.8.1, 1.3.8.5, 1.3.8.7, 1.3.8.8). Catalysed by acyl-CoA oxidase: acox1, acox3; butyryl-CoA dehydrogenase: acads (122333756); acyl-CoA dehydrogenase: acadm; long-chain-acyl-CoA dehydrogenase: acadl; short-chain 2-methylacyl-CoA dehydrogenase: acadsb (122333487).
22) trans-Hex-2-enoyl-CoA <=> (S)-Hydroxyhexanoyl-CoA. (S)-Hydroxyhexanoyl-CoA <=> trans-Hex-2-enoyl-CoA + H2O (R04749, EC 4.2.1.17). Catalysed by enoyl-CoA hydratase: echs1; enoyl-CoA hydratase / 3-hydroxyacyl-CoA dehydrogenase / 3,2-trans-enoyl-CoA isomerase: ehhadh; enoyl-CoA hydratase / long-chain 3-hydroxyacyl-CoA dehydrogenase: hadhaa, hadhab.
23) (S)-Hydroxyhexanoyl-CoA <=> 3-Oxohexanoyl-CoA. (S)-Hydroxyhexanoyl-CoA + NAD+ <=> 3-Oxohexanoyl-CoA + NADH + H+ (R04748, EC 1.1.1.211, 1.1.1.35). Catalysed by 3-hydroxyacyl-CoA dehydrogenase: 122329644, hadh; enoyl-CoA hydratase / 3-hydroxyacyl-CoA dehydrogenase / 3,2-trans-enoyl-CoA isomerase: ehhadh; enoyl-CoA hydratase / long-chain 3-hydroxyacyl-CoA dehydrogenase: hadhaa, hadhab.
24) 3-Oxohexanoyl-CoA <=> Butanoyl-CoA + Acetyl-CoA. Acetyl-CoA + Butanoyl-CoA <=> CoA + 3-Oxohexanoyl-CoA (R01177, EC 2.3.1.16, 2.3.1.9). Catalysed by acetyl-CoA C-acetyltransferase: acat2 (122324307), acat1 (122331821); acetyl-CoA acyltransferase 2: acaa2; acetyl-CoA acyltransferase: hadhb; acetyl-CoA acyltransferase 1: acaa1.
25) Butanoyl-CoA <=> Crotonoyl-CoA. Butanoyl-CoA + FAD <=> FADH2 + Crotonoyl-CoA (R01175, EC 1.3.3.6, 1.3.8.1, 1.3.8.7). Catalysed by acyl-CoA oxidase: acox1, acox3; butyryl-CoA dehydrogenase: acads; acyl-CoA dehydrogenase: acadm; short-chain 2-methylacyl-CoA dehydrogenase: acadsb.
26) Crotonoyl-CoA <=> (S)-3-Hydroxybutanoyl-CoA. (S)-3-Hydroxybutanoyl-CoA <=> Crotonoyl-CoA + H2O (R03026, EC 4.2.1.17). Catalysed by enoyl-CoA hydratase: echs1; enoyl-CoA hydratase / 3-hydroxyacyl-CoA dehydrogenase / 3,2-trans-enoyl-CoA isomerase: ehhadh; enoyl-CoA hydratase / long-chain 3-hydroxyacyl-CoA dehydrogenase: hadhaa, hadhab.
27) (S)-3-Hydroxybutanoyl-CoA <=> Acetoacetyl-CoA. (S)-3-Hydroxybutanoyl-CoA + NAD+ <=> Acetoacetyl-CoA + NADH + H+ (R01975, EC 1.1.1.35). Catalysed by 3-hydroxyacyl-CoA dehydrogenase: 122329644, hadh; enoyl-CoA hydratase / 3-hydroxyacyl-CoA dehydrogenase / 3,2-trans-enoyl-CoA isomerase: ehhadh.
28) Acetoacetyl-CoA <=> Acetyl-CoA. 2 Acetyl-CoA <=> CoA + Acetoacetyl-CoA (R00238, EC 2.3.1.16, 2.3.1.9). Catalysed by acetyl-CoA C-acetyltransferase: acat2, acat1; acetyl-CoA acyltransferase 2: acaa2; acetyl-CoA acyltransferase: hadhb; acetyl-CoA acyltransferase 1: acaa1.

Fatty acid elongation in mitochondria (module M00085, complete in this genome)
1) Acyl-CoA + Acetyl-CoA => 3-Oxoacyl-CoA. Acyl-CoA + Acetyl-CoA <=> CoA + 3-Oxoacyl-CoA (R00391, EC 2.3.1.16). Catalysed by acetyl-CoA acyltransferase 2: acaa2; acetyl-CoA acyltransferase: hadhb.
2) 3-Oxoacyl-CoA => (3S)-3-Hydroxyacyl-CoA. (3S)-3-Hydroxyacyl-CoA + NAD+ <=> 3-Oxoacyl-CoA + NADH + H+ (R01778, EC 1.1.1.211, 1.1.1.35). Catalysed by 3-hydroxyacyl-CoA dehydrogenase: 122329644, hadh; enoyl-CoA hydratase / long-chain 3-hydroxyacyl-CoA dehydrogenase: hadhaa, hadhab.
3) (3S)-3-Hydroxyacyl-CoA => trans-2,3-Dehydroacyl-CoA. (3S)-3-Hydroxyacyl-CoA <=> trans-2,3-Dehydroacyl-CoA + H2O (R02685, EC 4.2.1.17). Catalysed by enoyl-CoA hydratase: echs1; enoyl-CoA hydratase / long-chain 3-hydroxyacyl-CoA dehydrogenase: hadhaa, hadhab.
4) trans-2,3-Dehydroacyl-CoA => Acyl-CoA. Acyl-CoA + NADP+ <=> trans-2,3-Dehydroacyl-CoA + NADPH + H+ (R07162, EC 1.3.1.38). Catalysed by mitochondrial enoyl-[acyl-carrier protein] reductase / trans-2-enoyl-CoA reductase: 122324472, mecr.
5) From the substrate of step 1: Butanoyl-CoA + Acetyl-CoA <=> 3-Oxohexanoyl-CoA. Reaction R01177 (acat2, acat1, acaa2, hadhb, acaa1), as in step 24 of module M00087.
6) 3-Oxohexanoyl-CoA <=> (S)-Hydroxyhexanoyl-CoA. Reaction R04748 (122329644, hadh, ehhadh, hadhaa, hadhab), as in step 23 of module M00087.
7) (S)-Hydroxyhexanoyl-CoA <=> trans-Hex-2-enoyl-CoA. Reaction R04749 (echs1, ehhadh, hadhaa, hadhab), as in step 22 of module M00087.
8) trans-Hex-2-enoyl-CoA <=> Hexanoyl-CoA. trans-Hex-2-enoyl-CoA + NADPH + H+ <=> Hexanoyl-CoA + NADP+ (R06985, EC 1.3.1.38). Catalysed by mitochondrial enoyl-[acyl-carrier protein] reductase / trans-2-enoyl-CoA reductase: 122324472, mecr.
9) Hexanoyl-CoA + Acetyl-CoA <=> 3-Oxooctanoyl-CoA. Reaction R04747 (acaa2, hadhb, acaa1), as in step 20 of module M00087.
10) 3-Oxooctanoyl-CoA <=> (S)-3-Hydroxyoctanoyl-CoA. Reaction R04745 (122329644, hadh, ehhadh, hadhaa, hadhab), as in step 19 of module M00087.
11) (S)-3-Hydroxyoctanoyl-CoA <=> trans-Oct-2-enoyl-CoA. Reaction R04746 (echs1, ehhadh, hadhaa, hadhab), as in step 18 of module M00087.
12) trans-Oct-2-enoyl-CoA <=> Octanoyl-CoA. Octanoyl-CoA + NADP+ <=> trans-Oct-2-enoyl-CoA + NADPH + H+ (R03776, EC 1.3.1.38). Catalysed by mitochondrial enoyl-[acyl-carrier protein] reductase / trans-2-enoyl-CoA reductase: 122324472, mecr.
13) Octanoyl-CoA + Acetyl-CoA <=> 3-Oxodecanoyl-CoA. Reaction R03778 (acaa2, hadhb, acaa1), as in step 16 of module M00087.
14) 3-Oxodecanoyl-CoA <=> (S)-Hydroxydecanoyl-CoA. Reaction R04743 (122329644, hadh, ehhadh, hadhaa, hadhab), as in step 15 of module M00087.
15) (S)-Hydroxydecanoyl-CoA <=> trans-Dec-2-enoyl-CoA. Reaction R04744 (echs1, ehhadh, hadhaa, hadhab), as in step 14 of module M00087.
16) trans-Dec-2-enoyl-CoA <=> Decanoyl-CoA. Decanoyl-CoA + NADP+ <=> trans-Dec-2-enoyl-CoA + NADPH + H+ (R04753, EC 1.3.1.38). Catalysed by mitochondrial enoyl-[acyl-carrier protein] reductase / trans-2-enoyl-CoA reductase: 122324472, mecr.
17) Decanoyl-CoA + Acetyl-CoA <=> 3-Oxododecanoyl-CoA. Reaction R04742 (acaa2, hadhb, acaa1), as in step 12 of module M00087.
18) 3-Oxododecanoyl-CoA <=> (S)-3-Hydroxydodecanoyl-CoA. Reaction R04741 (122329644, hadh, ehhadh, hadhaa, hadhab), as in step 11 of module M00087.
19) (S)-3-Hydroxydodecanoyl-CoA <=> 2-trans-Dodecenoyl-CoA. Reaction R04170 (echs1, ehhadh, hadhaa, hadhab), as in step 10 of module M00087.
20) 2-trans-Dodecenoyl-CoA <=> Lauroyl-CoA. Lauroyl-CoA + NADP+ <=> 2-trans-Dodecenoyl-CoA + NADPH + H+ (R03856, EC 1.3.1.38). Catalysed by mitochondrial enoyl-[acyl-carrier protein] reductase / trans-2-enoyl-CoA reductase: 122324472, mecr.
21) Lauroyl-CoA + Acetyl-CoA <=> 3-Oxotetradecanoyl-CoA. Reaction R03858 (acaa2, hadhb, acaa1), as in step 8 of module M00087.
22) 3-Oxotetradecanoyl-CoA <=> (S)-3-Hydroxytetradecanoyl-CoA. Reaction R04739 (122329644, hadh, ehhadh, hadhaa, hadhab), as in step 7 of module M00087.
23) (S)-3-Hydroxytetradecanoyl-CoA <=> trans-Tetradec-2-enoyl-CoA. Reaction R04740 (echs1, ehhadh, hadhaa, hadhab), as in step 6 of module M00087.
24) trans-Tetradec-2-enoyl-CoA <=> Tetradecanoyl-CoA. Tetradecanoyl-CoA + NADP+ <=> trans-Tetradec-2-enoyl-CoA + NADPH + H+ (R03989, EC 1.3.1.38). Catalysed by mitochondrial enoyl-[acyl-carrier protein] reductase / trans-2-enoyl-CoA reductase: 122324472, mecr.
25) Tetradecanoyl-CoA + Acetyl-CoA <=> 3-Oxopalmitoyl-CoA. Reaction R03991 (acaa2, hadhb, acaa1), as in step 4 of module M00087.
26) 3-Oxopalmitoyl-CoA <=> (S)-3-Hydroxyhexadecanoyl-CoA. Reaction R04737 (122329644, hadh, ehhadh, hadhaa, hadhab), as in step 3 of module M00087.
27) (S)-3-Hydroxyhexadecanoyl-CoA <=> trans-Hexadec-2-enoyl-CoA. Reaction R04738 (echs1, ehhadh, hadhaa, hadhab), as in step 2 of module M00087.
28) trans-Hexadec-2-enoyl-CoA <=> Palmitoyl-CoA. Palmitoyl-CoA + NADP+ <=> trans-Hexadec-2-enoyl-CoA + NADPH + H+ (R01278, EC 1.3.1.38). Catalysed by mitochondrial enoyl-[acyl-carrier protein] reductase / trans-2-enoyl-CoA reductase: 122324472, mecr.

N-glycan precursor biosynthesis (module M00055, complete in this genome)
1) Dolichyl phosphate <=> N-Acetyl-D-glucosaminyldiphosphodolichol. UDP-N-acetyl-alpha-D-glucosamine + Dolichyl phosphate <=> UMP + N-Acetyl-D-glucosaminyldiphosphodolichol (R05969, EC 2.7.8.15). Catalysed by UDP-N-acetylglucosamine--dolichyl-phosphate N-acetylglucosaminephosphotransferase: dpagt1 (122345806).
2) N-Acetyl-D-glucosaminyldiphosphodolichol <=> N,N'-Chitobiosyldiphosphodolichol. UDP-N-acetyl-D-glucosamine + N-Acetyl-D-glucosaminyldiphosphodolichol <=> UDP + N,N'-Chitobiosyldiphosphodolichol (R05970, EC 2.4.1.141). Catalysed by beta-1,4-N-acetylglucosaminyltransferase: alg13 (122326829), zgc:92907 (122357183); beta-1,4-N-acetylglucosaminyltransferase: alg14 (122329841).
3) N,N'-Chitobiosyldiphosphodolichol <=> (GlcNAc)2 (Man)1 (PP-Dol)1. GDP-D-mannose + N,N'-Chitobiosyldiphosphodolichol <=> GDP + G00003 (R05972, EC 2.4.1.142). Catalysed by beta-1,4-mannosyltransferase: alg1 (122341726).
4) (GlcNAc)2 (Man)1 (PP-Dol)1 <=> (GlcNAc)2 (Man)2 (PP-Dol)1. GDP-D-mannose + G00003 <=> GDP + G00004 (R05973, EC 2.4.1.132). Catalysed by alpha-1,3/alpha-1,6-mannosyltransferase: alg2 (122360935).
5) (GlcNAc)2 (Man)2 (PP-Dol)1 <=> (GlcNAc)2 (Man)3 (PP-Dol)1. GDP-D-mannose + G00004 <=> GDP + G00005 (R06238, EC 2.4.1.257). Catalysed by alpha-1,3/alpha-1,6-mannosyltransferase: alg2.
6) (GlcNAc)2 (Man)3 (PP-Dol)1 <=> (GlcNAc)2 (Man)4 (PP-Dol)1. G00005 + GDP-D-mannose <=> G10526 + GDP (R06127, EC 2.4.1.131). Catalysed by alpha-1,2-mannosyltransferase: alg11 (122350054).
7) (GlcNAc)2 (Man)4 (PP-Dol)1 <=> (GlcNAc)2 (Man)5 (PP-Dol)1. G10526 + GDP-D-mannose <=> G00006 + GDP (R06128, EC 2.4.1.131). Catalysed by alpha-1,2-mannosyltransferase: alg11.
8) (GlcNAc)2 (Man)5 (PP-Dol)1 <=> (GlcNAc)2 (Man)6 (PP-Dol)1. Dolichyl phosphate D-mannose + G00006 <=> Dolichyl phosphate + G10595 (R06258, EC 2.4.1.258). Catalysed by alpha-1,3-mannosyltransferase: alg3 (122361230).
9) (GlcNAc)2 (Man)6 (PP-Dol)1 <=> (GlcNAc)2 (Man)7 (PP-Dol)1. Dolichyl phosphate D-mannose + G10595 <=> Dolichyl phosphate + G10596 (R06259, EC 2.4.1.259). Catalysed by alpha-1,2-mannosyltransferase: alg9 (122345318).
10) (GlcNAc)2 (Man)7 (PP-Dol)1 <=> (GlcNAc)2 (Man)8 (PP-Dol)1. Dolichyl phosphate D-mannose + G10596 <=> Dolichyl phosphate + G10597 (R06260, EC 2.4.1.260). Catalysed by alpha-1,6-mannosyltransferase: 122335470, alg12 (122342622).
11) (GlcNAc)2 (Man)8 (PP-Dol)1 <=> (GlcNAc)2 (Man)9 (PP-Dol)1. Dolichyl phosphate D-mannose + G10597 <=> Dolichyl phosphate + G00007 (R06261, EC 2.4.1.261). Catalysed by alpha-1,2-mannosyltransferase: alg9.
12) From the substrate of step 1: Dolichyl phosphate <=> Dolichyl beta-D-glucosyl phosphate. UDP-glucose + Dolichyl phosphate <=> UDP + Dolichyl beta-D-glucosyl phosphate (R01005, EC 2.4.1.117). Catalysed by dolichyl-phosphate beta-glucosyltransferase: alg5 (122352828).
13) Dolichyl beta-D-glucosyl phosphate + (GlcNAc)2 (Man)9 (PP-Dol)1 <=> (Glc)1 (GlcNAc)2 (Man)9 (PP-Dol)1. Dolichyl D-glucosyl phosphate + G00007 <=> Dolichyl phosphate + G10598 (R06262, EC 2.4.1.267). Catalysed by alpha-1,3-glucosyltransferase: alg6 (122347451).
14) (Glc)1 (GlcNAc)2 (Man)9 (PP-Dol)1 <=> (Glc)2 (GlcNAc)2 (Man)9 (PP-Dol)1. Dolichyl D-glucosyl phosphate + G10598 <=> Dolichyl phosphate + G10599 (R06263, EC 2.4.1.265). Catalysed by alpha-1,3-glucosyltransferase: alg8 (122326946).
15) (Glc)2 (GlcNAc)2 (Man)9 (PP-Dol)1 <=> (Glc)3 (GlcNAc)2 (Man)9 (PP-Dol)1. Dolichyl D-glucosyl phosphate + G10599 <=> Dolichyl phosphate + G00008 (R06264, EC 2.4.1.256). Catalysed by alpha-1,2-glucosyltransferase: alg10 (122342634).

Citrate cycle (TCA cycle, Krebs cycle) (module M00009, complete in this genome)
1) Acetyl-CoA + Oxaloacetate <=> Citrate. Citrate + CoA <=> Acetyl-CoA + H2O + Oxaloacetate (R00351, EC 2.3.3.1). Catalysed by citrate synthase: cs (122328515).
2) Citrate <=> Isocitrate. Citrate <=> cis-Aconitate + H2O (R01325, EC 4.2.1.3). Catalysed by aconitate hydratase: aco1 (122348365), aco2 (122355702). Then: Isocitrate <=> cis-Aconitate + H2O (R01900, EC 4.2.1.3). Catalysed by aconitate hydratase: aco1, aco2. Alternatively: Citrate <=> Isocitrate (R01324, EC 4.2.1.3). Catalysed by aconitate hydratase: aco1, aco2.
3) Isocitrate <=> 2-Oxoglutarate. Isocitrate + NADP+ <=> Oxalosuccinate + NADPH + H+ (R01899, EC 1.1.1.42). Catalysed by isocitrate dehydrogenase: idh1 (122351961), idh2 (122362822). Then: Oxalosuccinate <=> 2-Oxoglutarate + CO2 (R00268, EC 1.1.1.42). Catalysed by isocitrate dehydrogenase: idh1, idh2. Alternatively: Isocitrate + NADP+ <=> 2-Oxoglutarate + CO2 + NADPH + H+ (R00267, EC 1.1.1.42). Catalysed by isocitrate dehydrogenase: idh1, idh2. Alternatively: Isocitrate + NAD+ <=> 2-Oxoglutarate + CO2 + NADH + H+ (R00709, EC 1.1.1.41). Catalysed by isocitrate dehydrogenase (NAD+): idh3b (122326153), 122328405, idh3g (122328892), idh3a (122330888).
4) 2-Oxoglutarate + Enzyme N6-(lipoyl)lysine => [Dihydrolipoyllysine-residue succinyltransferase] S-succinyldihydrolipoyllysine. 2-Oxoglutarate + Thiamin diphosphate <=> 3-Carboxy-1-hydroxypropyl-ThPP + CO2 (R00621, EC 1.2.4.2). Catalysed by 2-oxoglutarate dehydrogenase E1 component: ogdhb (122333773), ogdha (122350558), ogdhl (122356065). Then: 3-Carboxy-1-hydroxypropyl-ThPP + Enzyme N6-(lipoyl)lysine <=> [Dihydrolipoyllysine-residue succinyltransferase] S-succinyldihydrolipoyllysine + Thiamin diphosphate (R03316, EC 1.2.4.2). Catalysed by 2-oxoglutarate dehydrogenase E1 component: ogdhb, ogdha, ogdhl. Alternatively: 2-Oxoglutarate + Enzyme N6-(lipoyl)lysine <=> [Dihydrolipoyllysine-residue succinyltransferase] S-succinyldihydrolipoyllysine + CO2 (R01700, EC 1.2.4.2). Catalysed by 2-oxoglutarate dehydrogenase E1 component: ogdhb, ogdha, ogdhl.
5) [Dihydrolipoyllysine-residue succinyltransferase] S-succinyldihydrolipoyllysine => Succinyl-CoA + Enzyme N6-(dihydrolipoyl)lysine. Succinyl-CoA + Enzyme N6-(dihydrolipoyl)lysine <=> CoA + [Dihydrolipoyllysine-residue succinyltransferase] S-succinyldihydrolipoyllysine (R02570, EC 2.3.1.61). Catalysed by 2-oxoglutarate dehydrogenase E2 component (dihydrolipoamide succinyltransferase): dlst (122361891).
6) Enzyme N6-(dihydrolipoyl)lysine <=> Enzyme N6-(lipoyl)lysine. Enzyme N6-(dihydrolipoyl)lysine + NAD+ <=> Enzyme N6-(lipoyl)lysine + NADH + H+ (R07618, EC 1.8.1.4). Catalysed by dihydrolipoyl dehydrogenase: dldh (122331108).
7) Succinyl-CoA <=> Succinate. GTP + Succinate + CoA <=> GDP + Orthophosphate + Succinyl-CoA (R00432, EC 6.2.1.4). Catalysed by succinyl-CoA synthetase alpha subunit: suclg1 (122349788); succinyl-CoA synthetase beta subunit: sucla2 (122346871), suclg2 (122353811). Alternatively: ITP + Succinate + CoA <=> IDP + Orthophosphate + Succinyl-CoA (R00727, EC 6.2.1.4). Catalysed by succinyl-CoA synthetase alpha subunit: suclg1; succinyl-CoA synthetase beta subunit: sucla2, suclg2.
